# Cardiolipin Biosynthesis CL(i-12:0/a-15:0/i-18:0/i-16:0) (SMP0049993, PW050901)

Organism: Homo sapiens
Category: Metabolite Pathway / Disease

## Description
Cardiolipin (CL) is an important component of the inner mitochondrial membrane where it constitutes about 20% of the total lipid composition. It is essential for the optimal function of numerous enzymes that are involved in mitochondrial energy metabolism. (Wikipedia) Cardiolipin biosynthesis occurs mainly in the mitochondria, but there also exists an alternative synthesis route for CDP-diacylglycerol that takes place in the endoplasmic reticulum. This second route may supplement this pathway. All membrane-localized enzymes are coloured dark green in the image. First, dihydroxyacetone phosphate (or glycerone phosphate) from glycolysis is used by the cytosolic enzyme glycerol-3-phosphate dehydrogenase [NAD(+)] to synthesize sn-glycerol 3-phosphate. Second, the mitochondrial outer membrane enzyme glycerol-3-phosphate acyltransferase esterifies an acyl-group to the sn-1 position of sn-glycerol 3-phosphate to form 1-acyl-sn-glycerol 3-phosphate (lysophosphatidic acid or LPA). Third, the enzyme 1-acyl-sn-glycerol-3-phosphate acyltransferase converts LPA into phosphatidic acid (PA or 1,2-diacyl-sn-glycerol 3-phosphate) by esterifying an acyl-group to the sn-2 position of the glycerol backbone. PA is then transferred to the inner mitochondrial membrane to continue cardiolipin synthesis. Fourth, magnesium-dependent phosphatidate cytidylyltransferase catalyzes the conversion of PA into CDP-diacylglycerol. Fifth, CDP-diacylglycerol--glycerol-3-phosphate 3-phosphatidyltransferase synthesizes phosphatidylglycerophosphate (PGP). Sixth, phosphatidylglycerophosphatase and protein-tyrosine phosphatase dephosphorylates PGP to form phosphatidylglycerol (PG). Last, cardiolipin synthase catalyzes the synthesis of cardiolipin by transferring a phosphatidyl group from a second CDP-diacylglycerol to PG. It requires a divalent metal cation cofactor. Newly synthesized cardiolipins undergo remodeling, a process carried out by the enzyme tafazzin. A mutated tafazzin gene disrupts this post-synthetic remodeling and causes Barth syndrome (BTHS), an X-linked human disease (PMID: 16973164). BTHS patients seem to lack acyl specificity and consequently, many potential cardiolipin species can exist (PMID: 16226238).

## Reactions and transport
1. NADH + Dihydroxyacetone phosphate + Hydrogen Ion => NAD + Glycerol 3-phosphate; catalysed by Glycerol-3-phosphate dehydrogenase [NAD(+)], cytoplasmic (GPD1)
2. Isododecanoyl-CoA + Glycerol 3-phosphate => Coenzyme A + LPA(i-12:0/0:0); catalysed by Glycerol-3-phosphate acyltransferase 1, mitochondrial (GPAM)
3. LPA(i-12:0/0:0) + Anteisopentadecanoyl-CoA => Coenzyme A + PA(i-12:0/a-15:0); catalysed by 1-acyl-sn-glycerol-3-phosphate acyltransferase epsilon (AGPAT5)
4. Cytidine triphosphate + PA(i-12:0/a-15:0) => CDP-DG(i-12:0/a-15:0) + Pyrophosphate; catalysed by Phosphatidate cytidylyltransferase 2 (CDS2); EC 2.7.7.41
5. CDP-DG(i-12:0/a-15:0) + Glycerol 3-phosphate => Cytidine monophosphate + PGP(i-12:0/a-15:0); catalysed by CDP-diacylglycerol--glycerol-3-phosphate 3-phosphatidyltransferase, mitochondrial (PGS1); EC 2.7.8.5
6. Water + PGP(i-12:0/a-15:0) => PG(i-12:0/a-15:0) + Phosphate; catalysed by Phosphatidylglycerophosphatase and protein-tyrosine phosphatase 1 (PTPMT1)
7. CDP-DG(i-18:0/i-16:0) + PG(i-12:0/a-15:0) => Cytidine monophosphate + CL(i-12:0/a-15:0/i-18:0/i-16:0); catalysed by Cardiolipin synthase (CRLS1)

## Linked pathways
Glycolysis via Dihydroxyacetone phosphate

## Proteins
Phosphatidate cytidylyltransferase 2 (CDS2, O95674); Cardiolipin synthase (CRLS1, Q9UJA2); CDP-diacylglycerol--glycerol-3-phosphate 3-phosphatidyltransferase, mitochondrial (PGS1, Q32NB8); Glycerol-3-phosphate acyltransferase 1, mitochondrial (GPAM, Q9HCL2); Glycerol-3-phosphate dehydrogenase [NAD(+)], cytoplasmic (GPD1, P21695); Phosphatidylglycerophosphatase and protein-tyrosine phosphatase 1 (PTPMT1, Q8WUK0); 1-acyl-sn-glycerol-3-phosphate acyltransferase epsilon (AGPAT5, Q9NUQ2)

## Metabolites
Anteisopentadecanoyl-CoA; CDP-DG(i-12:0/a-15:0); CDP-DG(i-18:0/i-16:0); CL(i-12:0/a-15:0/i-18:0/i-16:0); Coenzyme A; Cytidine monophosphate; Cytidine triphosphate; Dihydroxyacetone phosphate; Glycerol 3-phosphate; Hydrogen Ion; Isododecanoyl-CoA; LPA(i-12:0/0:0); NAD; NADH; PA(i-12:0/a-15:0); PG(i-12:0/a-15:0); PGP(i-12:0/a-15:0); Phosphate; Pyrophosphate; Water

## References
PMID 16678169, PMID 21173190, PMID 22409430, PMID 18238778, PMID 16460752, PMID 24549054, PMID 7772607, PMID 14702039, PMID 17974005